One subsystem of human erythrocyte (charlesrocabert/MetEvolSim), a genome-scale metabolic model of Homo sapiens: 2 reactions.
The model file names no subsystems; reactions are grouped by the subsystem or pathway that their identifiers have in BiGG, VMH, KEGG or MetaCyc, so a group may be only a fragment of its pathway.

Boundary reactions, cytoplasm, both ways: Phosphate.

Boundary reactions, plasma, both ways: Fumarate.

Subsystem: Transport of unknown mechanism